Pathway: Phosphotransferase system (PTS) - Bradyrhizobium sp. C-145
KEGG pathway braz02060
Organism: Bradyrhizobium sp. C-145 (Prokaryotes > Bacteria > Alphaproteobacteria > Bradyrhizobium)
Derived from the reference map by orthology, which does not show that the pathway is active here.
Class: Environmental Information Processing > Membrane transport

The phosphoenolpyruvate (PEP)-dependent phosphotransferase system (PTS) is a major mechanism used by bacteria for uptake of carbohydrates, particularly hexoses, hexitols, and disaccharides, where the source of energy is from PEP. The PTS consists of two general components, enzyme I (EI) and histidine phosphocarrier protein (HPr), and of membrane-bound sugar specific permeases (enzymes II). Each enzyme II (EII) complex consists of one or two hydrophobic integral membrane domains (domains C and D) and two hydrophilic domains (domains A and B). EII complexes may exist as distinct proteins or as a single multidomain protein. The PTS catalyzes the uptake of carbohydrates and their conversion into their respective phosphoesters during transport. There are four successive phosphoryl transfers in the PTS. Initial autophosphorylation of EI, using PEP as a substrate, is followed by transfer of the phosphoryl group from EI to HPr. EIIA catalyzes the self-phosphoryl transfer from HPr after which the phosphoryl group is transferred to histidine or cysteine residues of EIIB. The sugar is transported through the membrane-bound EIIC and is phosphorylated by the appropriate sugar-specific EIIB.

Interactions and regulation (reference wiring, genes placed by orthology)
- ptsP activates LRP30_07645 [ptsH]/LRP30_42375 [ptsH] by phosphorylation.
- LRP30_07645 [ptsH]/LRP30_42375 [ptsH] activates LRP30_42370 [manXa] by phosphorylation.
- LRP30_42370 [manXa] is linked to D-Mannose 6-phosphate (relation type not given).
- D-Mannose is linked to LRP30_42370 [manXa] (relation type not given).
- Nitrogen is linked to ptsN (relation type not given).

Genes
- ptsP (LRP30_07650): phosphoenolpyruvate--protein phosphotransferase [K08483; EC 2.7.3.9]
- LRP30_07645: HPr family phosphocarrier protein [K02784]
- LRP30_42375: HPr family phosphocarrier protein [K02784]
- LRP30_42370: PTS sugar transporter subunit IIA [K02793; EC 2.7.1.191]
- ptsP (LRP30_43200): phosphoenolpyruvate--protein phosphotransferase [K08484; EC 2.7.3.9]
- ptsN (LRP30_44405): PTS IIA-like nitrogen regulatory protein PtsN [K02806; EC 2.7.1.-]
